A KEGG organism pathway
Organism: Curtobacterium sp. C1 (Prokaryotes > Bacteria > Actinomycetota > Curtobacterium)
Genes are placed on KEGG's reference pathway by orthology. The organism may not use every step.
Only part of this genome's gene assignments is listed here.

## Genes
  flgK (LQK89_07640): flagellar hook-associated protein 1 [K02396]
  LQK89_08115: EscU/YscU/HrcU family type III secretion system export apparatus switch protein [K02401]
  fliD (LQK89_07660): flagellar hook-associated protein 2 [K02407]
  fliE (LQK89_07685): flagellar hook-basal body complex protein FliE [K02408]
  fliF (LQK89_07690): flagellar M-ring protein FliF [K02409]
  fliG (LQK89_07695): flagellar motor switch protein FliG [K02410]
  LQK89_07710: flagellar export protein FliJ [K02413]
  fliN (LQK89_08090): flagellar motor switch protein FliN [K02417]
  fliP (LQK89_08100): flagellar biosynthesis protein FliP [K02419]
  fliQ (LQK89_08105): flagellar biosynthesis protein FliQ [K02420]
  LQK89_07465: RNA polymerase sigma factor [K03086]

Name of this pathway: Flagellar assembly - Curtobacterium sp. C1
KEGG pathway curz02040
Class: Cellular Processes > Cell motility
